iJL197 (jclachance/iJL208): Alternate Carbon Metabolism
Organism: an organism or community that the file does not name
11 reactions and 13 genes.

1. Beta-fructofuranosidase (BFFS), EC 3.2.1.26
   H2O + Sucrose 6-phosphate => D-Fructose + D-Glucose 6-phosphate  (cytosol)
   Genes: Mfl515 or Mfl526

2. hexokinase (D-fructose:ATP) (HEX7), EC 2.7.1.1, 2.7.1.4
   ATP + D-Fructose => ADP + D-Fructose 6-phosphate + H+  (cytosol)
   Genes: Mfl514

3. CHTDNAe
   Chitin monomer C8H13NO5 + 3 H2O <=> 3 Acetate + Chitosan C6H11NO4 + 3 H+  (extracellular space)
   Genes: Mfl558

4. CHTONASEe
   Chitosan C6H11NO4 + 2 H2O <=> 3 D-Glucosamine  (extracellular space)
   Genes: Mfl347 or Mfl446

5. Putative dihydropteridine reductase, bounds at 0 (DHPTDNR), EC 1.5.1.34
   6,7-Dihydropteridine + 3 H+ + NADPH => NADP+ + 5,6,7,8-tetrahydropteridine  (cytosol)
   Genes: Mfl289 Closed in the default model.

6. Glucosamine-6-phosphate deaminase (G6PDA), EC 3.5.99.6
   D-Glucosamine 6-phosphate + H2O => D-Fructose 6-phosphate + Ammonium  (cytosol)
   Genes: Mfl031

7. Phosphopentomutase 2 (deoxyribose) (PPM2), EC 5.4.2.7
   2-Deoxy-D-ribose 1-phosphate <=> 2-Deoxy-D-ribose 5-phosphate  (cytosol)
   Genes: Mfl120

8. deoxyribose-phosphate aldolase (DRPA), EC 4.1.2.4
   2-Deoxy-D-ribose 5-phosphate => Acetaldehyde + Glyceraldehyde 3-phosphate  (cytosol)
   Genes: Mfl121 or Mfl639

9. ribokinase (RBK), EC 2.7.1.15
   ATP + D-Ribose => ADP + H+ + alpha-D-Ribose 5-phosphate  (cytosol)
   Genes: rbsK [Mfl642]

10. Phosphopentomutase (PPM), EC 5.4.2, 5.4.2.2, 5.4.2.7
   alpha-D-Ribose 5-phosphate <=> alpha-D-Ribose 1-phosphate  (cytosol)
   Genes: Mfl120

11. trehalose-6-phosphate hydrolase (TRE6PH), EC 3.2.1.122, 3.2.1.93
   H2O + alpha,alpha'-Trehalose 6-phosphate => D-Glucose 6-phosphate + D-Glucose  (cytosol)
   Genes: Mfl499